One subsystem of 39777.9 (emmamglass/PATHGENN), a genome-scale metabolic model of Veillonella atypica: 49 reactions and 41 genes.
The model file names no subsystems; reactions are grouped by the subsystem or pathway that their identifiers have in BiGG, VMH, KEGG or MetaCyc, so a group may be only a fragment of its pathway.
The model names genes by KEGG entries, such as roo:G5S37_30000. These are probably homologs, not this organism's own genes.

- H2O + UDP-glucose -> Glucose-1-phosphate + 2 H+ + UMP in the cytosol. Udpglucose Pyrophosphohydrolase (EC 3.6.1.45, 3.6.1.8, 3.6.1.9), encoded by roo:G5S37_30000.
- H2O + UMP -> Uridine + Phosphate in the cytosol. Rxnqt-4150 (EC 3.1.3.5), encoded by plw:D5F53_27860 or pvo:PVOR_03923 or lys:LBYS11_07040 or bana:BARAN1_0251 or vat:B7L28_05140.
- Phosphate + Uridine <-> Uracil + Ribose 1-phosphate in the cytosol. Uridine:Phosphate Alpha-D-Ribosyltransferase (EC 2.4.2.2, 2.4.2.3), encoded by vat:B7L28_02155.
- Uracil + PRPP -> PPi + H+ + UMP in the cytosol. UMP diphosphorylase (EC 2.4.2.9), encoded by vat:B7L28_05390 or vat:B7L28_06215.
- ATP + H+ + UMP <-> ADP + UDP in the cytosol. Ump Kinase (EC 2.7.4.14, 2.7.4.22, 2.7.4.4), encoded by vat:B7L28_04015 or vat:B7L28_04160.
- Phosphate + Deoxyuridine <-> Uracil + deoxyribose-1-phosphate in the cytosol. deoxyuridine:orthophosphate 2-deoxy-D-ribosyltransferase (EC 2.4.2.1, 2.4.2.23, 2.4.2.3), encoded by vat:B7L28_02155 or ols:Olsu_1422.
- Phosphate + Thymidine <-> deoxyribose-1-phosphate + Thymine in the cytosol. Thymidine:Phosphate Deoxy-Alpha-D-Ribosyltransferase (EC 2.4.2.2, 2.4.2.4), encoded by vat:B7L28_02155.
- 5-Methylcytosine + H2O + H+ <-> Thymine + NH3 in the cytosol. 5-Methylcytosine aminohydrolase (EC 3.5.4.1), encoded by loki:Lokiarch_40350.
- Cytosine + Ribose 1-phosphate -> Phosphate + Cytidine in the cytosol. Cytidine:orthophosphate alpha-D-ribosyltransferase (EC 2.4.2.2), encoded by vat:B7L28_02155.
- H2O + H+ + Cytidine <-> NH3 + Uridine in the cytosol. Cytidine Deaminase (EC 3.5.4.5), encoded by vat:B7L28_02160.
- dCMP + H2O -> Deoxycytidine + Phosphate in the cytosol. 5'-Nucleotidase (Dcmp) (EC 3.1.3.-, 3.1.3.5), encoded by plw:D5F53_27860 or pvo:PVOR_03923 or lys:LBYS11_07040 or vat:B7L28_01575 or bana:BARAN1_0251 or vat:B7L28_05140.
- H2O + H+ + Deoxycytidine <-> NH3 + Deoxyuridine in the cytosol. Deoxycytidine aminohydrolase (EC 3.5.4.14, 3.5.4.5), encoded by vat:B7L28_02160.
- 2',3'-Cyclic UMP + H2O <-> 3'-UMP + H+ in the cytosol. 2',3'-Cyclic UMP 3'-nucleotidohydrolase (EC 3.1.4.16), encoded by plw:D5F53_27860 or pvo:PVOR_03923.
- H2O + 3'-UMP -> Phosphate + Uridine in the cytosol. 3'-nucleotidase (3'-UMP) (EC 3.1.3.6), encoded by plw:D5F53_27860 or pvo:PVOR_03923.
- H2O + CMP -> Cytidine + Phosphate in the cytosol. Cytidine-5'-Monophosphate Phosphohydrolase (EC 3.1.3.5, 3.1.3.91), encoded by plw:D5F53_27860 or pvo:PVOR_03923 or lys:LBYS11_07040 or bana:BARAN1_0251 or vat:B7L28_05140.
- 2',3'-Cyclic CMP + H2O <-> 3'-CMP + H+ in the cytosol. 2',3'-Cyclic CMP 3'-nucleotidohydrolase (EC 3.1.4.16), encoded by plw:D5F53_27860 or pvo:PVOR_03923.
- H2O + 3'-CMP -> Phosphate + Cytidine in the cytosol. 3'-nucleotidase (3'-cMP) (EC 3.1.3.6), encoded by plw:D5F53_27860 or pvo:PVOR_03923.
- ATP + UDP <-> ADP + UTP in the cytosol. ATP:UDP phosphotransferase (EC 2.7.4.6), encoded by vat:B7L28_04375.
- UTP + H2O -> PPi + 2 H+ + UMP in the cytosol. Uridine triphosphate pyrophosphohydrolase (EC 3.6.1.19, 3.6.1.8), encoded by roo:G5S37_30000.
- H2O + ATP + L-Glutamine + UTP -> ADP + Phosphate + L-Glutamate + CTP + 2 H+ in the cytosol. CTP synthase (EC 6.3.4.2), encoded by hhm:BN341_18130 or vat:B7L28_08175.
- CTP + H2O -> PPi + CMP + 2 H+ in the cytosol. Ctp Diphosphohydrolase (Diphosphate-Forming) (EC 3.6.1.-, 3.6.1.65, 3.6.1.8), encoded by roo:G5S37_30000.
- ATP + CDP <-> ADP + CTP in the cytosol. ATP:CDP phosphotransferase (EC 2.7.4.6), encoded by vat:B7L28_04375.
- ATP + NH3 + UTP -> ADP + Phosphate + CTP + 2 H+ in the cytosol. Utp:Ammonia Ligase (Adp-Forming) (EC 6.3.4.2), encoded by hhm:BN341_18130 or vat:B7L28_08175.
- 2'-Deoxy-5-hydroxymethylcytidine-5'-diphosphate + ATP <-> 2'-Deoxy-5-hydroxymethylcytidine-5'-triphosphate + ADP in the cytosol. Atp:2'-Deoxy-5-Hydroxymethylcytidine-5'-Diphosphate Phosphotransferase (EC 2.7.4.6), encoded by vat:B7L28_04375.
- ATP + CMP + H+ <-> ADP + CDP in the cytosol. Cytidylate Kinase (EC 2.7.4.14, 2.7.4.25), encoded by vat:B7L28_04015.
- CDP + trdrd <-> H2O + dCDP + trdox in the cytosol. 2'-Deoxycytidine diphosphate:oxidized-thioredoxin 2'-oxidoreductase (EC 1.17.4.1), encoded by vat:B7L28_08295 or vat:B7L28_08290 or roc:HF520_04790.
- dCDP + ATP <-> dCTP + ADP in the cytosol. Dcdp Phosphotransferase (EC 2.7.4.6), encoded by vat:B7L28_04375.
- ATP + H+ + dCMP <-> ADP + dCDP in the cytosol. Cytidylate Kinase (EC 2.7.4.14, 2.7.4.25), encoded by vat:B7L28_04015.
- NADPH + H+ + trdox <-> NADP + trdrd in the cytosol. Thioredoxin Reductase (Nadph) (EC 1.6.4.5, 1.8.1.9), encoded by tfa:BW733_11380 or mxe:MYXE_28560.
- UDP + trdrd <-> H2O + dUDP + trdox in the cytosol. 2'-Deoxyuridine 5'-diphosphate:oxidized-thioredoxin (EC 1.17.4.1), encoded by vat:B7L28_08295 or vat:B7L28_08290 or roc:HF520_04790.
- dUDP + ATP <-> ADP + dUTP in the cytosol. Dudp Phosphotransferase (EC 2.7.4.6), encoded by vat:B7L28_04375.
- dUTP + H2O -> PPi + 2 H+ + dUMP in the cytosol. Dutp Pyrophosphatase (EC 3.6.1.19, 3.6.1.23), encoded by ntr:B0W44_04475 or gct:GC56T3_0826 or vat:B7L28_03675 or vat:B7L28_02305.
- dUMP + H2O -> Deoxyuridine + Phosphate in the cytosol. 5'-Nucleotidase (Dump) (EC 3.1.3.5), encoded by plw:D5F53_27860 or pvo:PVOR_03923 or lys:LBYS11_07040 or vat:B7L28_01575 or bana:BARAN1_0251 or vat:B7L28_05140.
- 5-10-Methylenetetrahydrofolate + dUMP -> Dihydrofolate + dTMP in the cytosol. 5,10-Methylenetetrahydrofolate:dUMP C-methyltransferase (EC 2.1.1.45), encoded by vat:B7L28_07020.
- dTMP + H2O -> Thymidine + Phosphate in the cytosol. 5'-nucleotidase (dTMP) (EC 3.1.3.35, 3.1.3.5), encoded by plw:D5F53_27860 or pvo:PVOR_03923 or lys:LBYS11_07040 or vat:B7L28_01575 or bana:BARAN1_0251 or vat:B7L28_05140.
- ATP + H+ + dTMP <-> ADP + dTDP in the cytosol. Thymidylate Kinase (EC 2.7.4.12, 2.7.4.13, 2.7.4.9), encoded by vat:B7L28_02940.
- dTDP + ATP <-> TTP + ADP in the cytosol. Dtdp Phosphotransferase (EC 2.7.4.6), encoded by vat:B7L28_04375.
- H2O + H+ + dCMP <-> NH3 + dUMP in the cytosol. Dcmp Aminohydrolase (EC 3.5.4.12), encoded by vat:B7L28_04650.
- ATP + H+ + dUMP <-> ADP + dUDP in the cytosol. ATP:dUMP phosphotransferase (EC 2.7.4.4, 2.7.4.9), encoded by vat:B7L28_02940.
- H2O + 2 ATP + L-Glutamine + H2CO3 -> 2 ADP + Phosphate + L-Glutamate + 2 H+ + Carbamoylphosphate in the cytosol. CARBPSYN-RXN (EC 6.3.5.5), encoded by vat:B7L28_00175 or haxi:HAALTHF_04080n or vat:B7L28_00180.
- L-Aspartate + Carbamoylphosphate -> N-Carbamoyl-L-aspartate + Phosphate + H+ in the cytosol. ASPCARBTRANS-RXN (EC 2.1.3.2), encoded by vat:B7L28_00165.
- H+ + N-Carbamoyl-L-aspartate <-> H2O + S-Dihydroorotate in the cytosol. Dihydroorotase (EC 3.5.2.3), encoded by vat:B7L28_00170.
- S-Dihydroorotate + NAD <-> Orotate + NADH + H+ in the cytosol. (S)-Dihydroorotate:Nad+ Oxidoreductase (EC 1.3.1.14, 1.3.3.2), encoded by vat:B7L28_00190 or mmh:Mmah_1462.
- PPi + H+ + Orotidylic acid <-> PRPP + Orotate in the cytosol. OPRT (EC 2.4.2.10), encoded by vat:B7L28_02135.
- Hydracrylic acid + NADP <-> 3-Oxopropanoate + NADPH + H+ in the cytosol. 3-Hydroxypropionate:Nadp+ Oxidoreductase (EC 1.1.1.-, 1.1.1.298), encoded by smb:smi_0406.
- Orotidylic acid + H+ -> CO2 + UMP in the cytosol. ODCase (EC 4.1.1.23), encoded by vat:B7L28_02140.
- H2O + H+ + Cytosine -> NH3 + Uracil in the cytosol. Cytosine aminohydrolase (EC 3.5.4.1), encoded by loki:Lokiarch_40350.
- 3-Ureidopropanoate + H2O + 2 H+ -> CO2 + NH3 + beta-Alanine in the cytosol. Beta-ureidopropionase (EC 3.5.1.6), encoded by vat:B7L28_01430.
- 3-Ureidoisobutyrate + H2O + 2 H+ -> L-3-Amino-isobutyrate + CO2 + NH3 in the cytosol. 3-Ureidoisobutyrate amidohydrolase (EC 3.5.1.6), encoded by vat:B7L28_01430.

Genes: tfa:BW733_11380, mxe:MYXE_28560, roo:G5S37_30000, vat:B7L28_00165, plw:D5F53_27860, pvo:PVOR_03923, lys:LBYS11_07040, vat:B7L28_01575, bana:BARAN1_0251, vat:B7L28_05140, ntr:B0W44_04475, gct:GC56T3_0826, vat:B7L28_03675, vat:B7L28_02305, vat:B7L28_07020, hhm:BN341_18130, vat:B7L28_08175, vat:B7L28_05390, vat:B7L28_06215, vat:B7L28_04375, vat:B7L28_08295, vat:B7L28_08290, roc:HF520_04790, vat:B7L28_02155, ols:Olsu_1422, vat:B7L28_04015, vat:B7L28_04160, vat:B7L28_02160, vat:B7L28_00175, haxi:HAALTHF_04080n, vat:B7L28_00180, vat:B7L28_00190, mmh:Mmah_1462, smb:smi_0406, vat:B7L28_02140, vat:B7L28_04650, vat:B7L28_02135, vat:B7L28_00170, loki:Lokiarch_40350, vat:B7L28_01430, vat:B7L28_02940

Subsystem: Pyrimidine metabolism